Butanoate metabolism in an organism or community that the file does not name
Subsystem of iJN1463 (areias03/tmCOM), a genome-scale metabolic model of an organism or community that the file does not name. It holds 3 reactions.
The model file names no subsystems; reactions are grouped by the subsystem or pathway that their identifiers have in BiGG, VMH, KEGG or MetaCyc, so a group may be only a fragment of its pathway.

1. HCO3 equilibration reaction, EC 4.2.1.1
   CO2 + H2O ⇌ H+ + Bicarbonate  (cytosol)

2. 3-HYDROXYBUTYRATE-DEHYDROGENASE-RXN, EC 1.1.1.30
   (R)-3-Hydroxybutanoate + NAD+ ⇌ Acetoacetate + H+ + NADH  (cytosol)

3. R R  butanediol dehydrogenase, EC 1.1.1.4
   R R 2 3 Butanediol C4H10O2 + NAD+ ⇌ R Acetoin C4H8O2 + H+ + NADH  (cytosol)